Methylglyoxal Metabolism in an organism or community that the file does not name
Subsystem of ST32123_grampos_2022gapclosed (jeremymchacon/comets_protocols), a genome-scale metabolic model of an organism or community that the file does not name. It holds 5 reactions and 10 genes.
The model file names no subsystems; reactions are grouped by the subsystem or pathway that their identifiers have in BiGG, VMH, KEGG or MetaCyc, so a group may be only a fragment of its pathway.

1. Hydroxyacylglutathione hydrolase (GLYOX), EC 3.1.2.6
   H2O + (R)-S-Lactoylglutathione -> Reduced glutathione + H+ + D-Lactate  (cytosol)
   Genes: G_ST2782288329 or ST2782290453 or ST2782294305

2. Lacaldehyde reductase (R-propane-1,2-diol forming) (LCARR), EC 1.1.1.77
   H+ + D-Lactaldehyde + NADH <-> (R)-Propane-1,2-diol + NAD+  (cytosol)

3. Methylglyoxal synthase (MGSA), EC 4.2.3.3
   Dihydroxyacetone phosphate -> Methylglyoxal + Phosphate  (cytosol)
   Genes: G_ST2782286956 (can also be spontaneous)

4. Aldose reductase (methylglyoxal) (ALR2), EC 1.1.1.-
   H+ + Methylglyoxal + NADPH -> Acetol + NADP+  (cytosol)
   Genes: G_ST2782286555 or ST2782286974 or ST2782287509 or ST2782294246 or ST2782294733

5. L-Lactaldehyde:NADP+ 1-oxidoreductase (LALDO3), EC 1.2.1.49
   H+ + Methylglyoxal + NADPH -> L-Lactaldehyde + NADP+  (cytosol)
   Genes: ST2782287147

Genes: G_ST2782286555, ST2782286974, ST2782287509, ST2782294246, ST2782294733, G_ST2782288329, ST2782290453, ST2782294305, ST2782287147, G_ST2782286956